One subsystem of Path2Models BMID000000142330, a genome-scale metabolic model of Bacillus thuringiensis MC28: 2 reactions and 1 gene.
The model assigns no subsystems; reactions are grouped by the KEGG pathway of their KEGG reaction, so a group may be only a fragment of its pathway. Arrows are two-way because the pipeline did not curate directions.

- 15(S)-HPETE(1-) + 2 glutathione <=> glutathione disulfide(2-) + H2O + 15(S)-HETE(1-) in the intracellular. Glutathione: 15-HPETE oxidoreductase (EC 1.11.1.9), encoded by MC28_1335.
- 2 glutathione + 5(S)-HPTE <=> glutathione disulfide(2-) + H2O + 5-hydroxy-6E,8Z,11Z,14Z-icosatetraenoate in the intracellular. Glutathione: 5-HPETE oxidoreductase (EC 1.11.1.9), encoded by MC28_1335.

Subsystem: Arachidonic acid metabolism